AGORA2 Escherichia coli DEC13A: O-glycan degradation
Organism: Escherichia coli DEC13A
5 reactions and 3 genes.

1. GD1b synthase (GD1BS)
   CMP-N-acetyl-beta-neuraminate(2-) + ganglioside GM1 ⇌ CMP + GD1b + H+  (cytosol)
   Genes: WP_000347235.1 or BE02_RS18655

2. GD2 synthase (GD2S)
   N-Acetyl-D-galactosaminyl-1,4-beta-N-acetylneuraminyl-2,3-alpha-D- galactosyl-1,4-beta-D-glucosylceramide + CMP-N-acetyl-beta-neuraminate(2-) ⇌ CMP + GD2 + H+  (cytosol)
   Genes: WP_000347235.1 or BE02_RS18655

3. GQ1 synthase (GQ1S)
   CMP-N-acetyl-beta-neuraminate(2-) + GT1a ⇌ CMP + GQ1 + H+  (cytosol)
   Genes: WP_000347235.1 or BE02_RS18655

4. GT1b synthase (GT1BS)
   CMP-N-acetyl-beta-neuraminate(2-) + N-acetylneuraminosyl-D-galactosyl-N-acetyl-D-galactosaminyl-(N-acetylneuraminosyl)-D-galactosyl-D-glucosylceramide dianion ⇌ CMP + GT1b + H+  (cytosol)
   Genes: WP_000347235.1 or BE02_RS18655

5. Sialidase, Cytosol (Neu2) (NEU23)
   GT1b + H2O → N-acetylneuraminate + GD1b  (cytosol)
   Genes: WP_000871512.1
   MetaNetX MNXR85310